One subsystem of Path2Models BMID000000141139, a genome-scale metabolic model of Stenotrophomonas maltophilia (strain R551-3): 29 reactions and 28 genes.
The model assigns no subsystems; reactions are grouped by the KEGG pathway of their KEGG reaction, so a group may be only a fragment of its pathway. Arrows are two-way because the pipeline did not curate directions.

reaction | equation | compartment | EC | gene rule | PMID
dihydrofolate:NAD+ oxidoreductase | H(+) + NADH(2-) + folate <=> dihydrofolate(2-) + NAD(+) | intracellular | 1.5.1.3 | Smal_0664 | -
5,6,7,8-tetrahydrofolate:NAD+ oxidoreductase | H(+) + NADH(2-) + dihydrofolate(2-) <=> (6S)-5,6,7,8-tetrahydrofolate + NAD(+) | intracellular | 1.5.1.3 | Smal_0664 | -
5,6,7,8-tetrahydrofolate:NAD+ oxidoreductase | 2 H(+) + 2 NADH(2-) + folate <=> (6S)-5,6,7,8-tetrahydrofolate + 2 NAD(+) | intracellular | 1.5.1.3 | Smal_0664 | -
5,6,7,8-tetrahydrofolate:NADP+ oxidoreductase | H(+) + dihydrofolate(2-) + NADPH <=> NADP(+) + (6S)-5,6,7,8-tetrahydrofolate | intracellular | 1.5.1.3 | Smal_0664 or MetaCyc_GH1H_677_MONOMER | -
dihydrofolate:NADP+ oxidoreductase | H(+) + NADPH + folate <=> dihydrofolate(2-) + NADP(+) | intracellular | 1.5.1.3 | Smal_0664 | -
7,8-dihydropteroate:L-glutamate ligase (ADP-forming) | H(+) + dihydrofolate(2-) + ADP + phosphate <=> ATP + L-glutamate + 7,8-dihydropteroate | intracellular | 6.3.2.12, 6.3.2.17 | Smal_0809 or MetaCyc_GH1H_827_MONOMER | -
2-amino-4-hydroxy-6-hydroxymethyl-7,8-dihydropteridine-diphosphate:4-aminobenzoate 2-amino-4-hydroxydihydropteridine-6-methenyltransferase | 2-Amino-4-hydroxy-6-hydroxymethyl-7,8-dihydropteridine diphosphate + 4-aminobenzoate <=> diphosphate(3-) + 7,8-dihydropteroate | intracellular | 2.5.1.15 | Smal_1469 or MetaCyc_GH1H_1515_MONOMER | -
2-amino-4-hydroxy-6-hydroxymethyl-7,8-dihydropteridine:4-aminobenzoate 2-amino-4-hydroxydihydropteridine-6-methenyltransferase | H2O + 7,8-dihydropteroate <=> 4-aminobenzoate + 2-amino-6-(hydroxymethyl)-7,8-dihydropteridin-4-ol | intracellular | 2.5.1.15 | Smal_1469 | -
ATP:2-amino-4-hydroxy-6-hydroxymethyl-7,8-dihydropteridine 6'-pyrophosphotransferase | H(+) + 2-Amino-4-hydroxy-6-hydroxymethyl-7,8-dihydropteridine diphosphate + AMP <=> ATP + 2-amino-6-(hydroxymethyl)-7,8-dihydropteridin-4-ol | intracellular | 2.7.6.3 | Smal_1516 or Smal_3431 or MetaCyc_GH1H_3506_MONOMER or MetaCyc_GH1H_1567_MONOMER | -
2-amino-4-hydroxy-6-(D-erythro-1,2,3-trihydroxypropyl)-7,8-dihydropteridine glycolaldehyde-lyase | 7,8-dihydroneopterin <=> glycolaldehyde + 2-amino-6-(hydroxymethyl)-7,8-dihydropteridin-4-ol | intracellular | 4.1.2.25 | Smal_0329 or MetaCyc_GH1H_341_MONOMER | -
4-amino-4-deoxychorismate pyruvate-lyase | H(+) + pyruvate + 4-aminobenzoate <=> 4-amino-4-deoxychorismate(1-) | intracellular | 4.1.3.38 | MetaCyc_GH1H_908_MONOMER | -
chorismate:L-glutamine aminotransferase | chorismate(2-) + L-glutamine zwitterion <=> 4-amino-4-deoxychorismate(1-) + L-glutamate | intracellular | 2.6.1.85 | MetaCyc_GH1H_2438_MONOMER or MetaCyc_GH1H_4065_MONOMER | -
Tetrahydrofolyl-[Glu](n):L-glutamate gamma-ligase (ADP-forming) | Tetrahydrofolyl-[Glu](n) + ATP + L-glutamate <=> Tetrahydrofolyl-[Glu](n) + ADP + phosphate | intracellular | 6.3.2.17 | Smal_0809 | -
Tetrahydrofolate:L-glutamate gamma-ligase (ADP-forming) | ATP + (6S)-5,6,7,8-tetrahydrofolate + L-glutamate <=> a tetrahydrofolate-glutamate + ADP + phosphate | intracellular | 6.3.2.17 | Smal_0809 | -
GTP 8,9-lyase (cyclic pyranopterin monophosphate-forming) | H2O + GTP <=> diphosphate(3-) + cyclic pyranopterin monophosphate hydrate | intracellular | 4.1.99.18 | Smal_2244 | -
R09395 | cyclic pyranopterin monophosphate hydrate + 2 a sulfur acceptor <=> Molybdopterin | intracellular | - | Smal_2240 or Smal_2241 | -
R04638 | H2O + 7,8-dihydroneopterin 3'-triphosphate(4-) <=> H(+) + diphosphate(3-) + 7,8-dihydroneopterin 3'-phosphate(2-) | intracellular | 3.6.1.-, 3.6.1.n4 | - | -
R04621 | phosphate + 7,8-dihydroneopterin <=> 7,8-dihydroneopterin 3'-phosphate(2-) + H2O | intracellular | 3.6.1.- | - | -
5,6,7,8-tetrahydrofolate:NADP+ oxidoreductase | 2 H(+) + 2 NADPH + folate <=> 2 NADP(+) + (6S)-5,6,7,8-tetrahydrofolate | intracellular | 1.5.1.3 | Smal_0664 | -
7-aminomethyl-7-carbaguanine:NADP+ oxidoreductase | 3 H(+) + 7-cyano-7-deazaguanine + 2 NADPH <=> 7-ammoniomethyl-7-deazaguanine + 2 NADP(+) | intracellular | 1.7.1.13 | Smal_3687 or MetaCyc_GH1H_3763_MONOMER | -
GTP 8,9-hydrolase | H(+) + H2O + GTP <=> Formamidopyrimidine nucleoside triphosphate | intracellular | 3.5.4.16 | Smal_4006 | -
formamidopyrimidine nucleoside triphosphate amidohydrolase | H2O + Formamidopyrimidine nucleoside triphosphate <=> 2 H(+) + formate + triaminopyrimidine triphosphate | intracellular | 3.5.4.16 | Smal_4006 | -
2,5-Diaminopyrimidine nucleoside triphosphate mutase | H(+) + triaminopyrimidine triphosphate <=> 2,5-Diamino-6-(5'-triphosphoryl-3',4'-trihydroxy-2'-oxopentyl)- amino-4-oxopyrimidine | intracellular | 3.5.4.16 | Smal_4006 | -
2-Amino-4-hydroxy-6-(erythro-1,2,3-trihydroxypropyl) dihydropteridine triphosphate hydrolase | H(+) + H2O + 7,8-dihydroneopterin 3'-triphosphate(4-) <=> 2,5-Diamino-6-(5'-triphosphoryl-3',4'-trihydroxy-2'-oxopentyl)- amino-4-oxopyrimidine | intracellular | 3.5.4.16 | Smal_4006 | -
7-carboxy-7-carbaguanine:ammonia ligase (ADP-forming) | H(+) + H2O + 7-cyano-7-deazaguanine + ADP + phosphate <=> NH4(+) + ATP + 7-carboxy-7-deazaguanine | intracellular | 6.3.4.20 | Smal_3115 | -
6-carboxy-5,6,7,8-tetrahydropterin ammonia-lyase | H(+) + 6-carboxy-5,6,7,8-tetrahydropterin <=> NH4(+) + 7-carboxy-7-deazaguanine | intracellular | 4.3.99.3 | Smal_3116 | -
2-Amino-4-hydroxy-6-(erythro-1,2,3-trihydroxypropyl) dihydropteridine triphosphate phosphohydrolase (alkaline optimum) | 3 H2O + 7,8-dihydroneopterin 3'-triphosphate(4-) <=> 2 H(+) + 3 phosphate + 7,8-dihydroneopterin | intracellular | 3.1.3.1 | Smal_1493 or Smal_2635 or Smal_2890 or Smal_3638 | -
2-amino-4-hydroxy-6-(erythro-1,2,3-trihydroxypropyl) dihydropteridine triphosphate lyase | H(+) + triphosphate(4-) + 6-pyruvoyl-5,6,7,8-tetrahydropterin <=> H(+) + 7,8-dihydroneopterin 3'-triphosphate(4-) | intracellular | 4.2.3.12 | Smal_0476 | -
7,8-dihydroneopterin 3'-triphosphate acetaldehyde-lyase (6-carboxy-5,6,7,8-tetrahydropterin and triphosphate-forming) | H(+) + H2O + 7,8-dihydroneopterin 3'-triphosphate(4-) <=> 2 H(+) + 6-carboxy-5,6,7,8-tetrahydropterin + triphosphate(4-) + acetaldehyde | intracellular | 4.1.2.50 | Smal_0476 | -

Subsystem: Folate biosynthesis